output_pathwaytools_IAI1 (PaulineGHG/aucomana): reductive TCA cycle I
Organism: an organism or community that the file does not name
9 reactions and 16 genes.

- citrate <-> cis-aconitate + H2O in the cytosol. bifunctional aconitate hydratase 2 and 2-methylisocitrate dehydratase, encoded by (ECIAI1_0116) or (ECIAI1_1299).
- cis-aconitate + H2O <-> D-threo-isocitrate in the cytosol. cis-aconitate hydratase, encoded by (ECIAI1_0116) or (ECIAI1_1299).
- D-threo-isocitrate + NADP+ <-> 2-oxoglutarate + CO2 + NADPH in the cytosol. isocitrate dehydrogenase, specific for NADP+; e14 prophage, encoded by ECIAI1_1174.
- (S)-malate <-> H2O + fumarate in the cytosol. anaerobic class I fumarate hydratase (fumarase B), encoded by (ECIAI1_1663) or (ECIAI1_1662) or (ECIAI1_4352).
- a menaquinol + fumarate <-> a menaquinone + succinate in the cytosol. fumarate reductase (anaerobic), encoded by (ECIAI1_4391) or (ECIAI1_4388) or (ECIAI1_4389) or (ECIAI1_4390).
- succinate + CoA + ATP <-> succinyl-CoA + ADP + phosphate in the cytosol. succinyl-CoA synthetase, encoded by (ECIAI1_0701) or (ECIAI1_0702).
- (S)-malate + NAD+ <-> oxaloacetate + NADH + H+ in the cytosol. malate dehydrogenase, (decarboxylating, NAD-requiring) (malic enzyme), encoded by (ECIAI1_3378) or (ECIAI1_1483).
- H2O + ATP + pyruvate <-> 2 H+ + phosphate + phosphoenolpyruvate + AMP in the cytosol. phosphoenolpyruvate synthase, encoded by ECIAI1_1756.
- phosphoenolpyruvate + hydrogencarbonate -> phosphate + oxaloacetate in the cytosol. phosphoenolpyruvate carboxylase, encoded by ECIAI1_4164.

Genes: ECIAI1_0116, ECIAI1_1299, ECIAI1_1663, ECIAI1_1662, ECIAI1_4352, ECIAI1_1174, ECIAI1_3378, ECIAI1_1483, ECIAI1_4164, ECIAI1_1756, ECIAI1_4391, ECIAI1_4388, ECIAI1_4389, ECIAI1_4390, ECIAI1_0701, ECIAI1_0702